Thiamine metabolism in Homo sapiens
Subsystem of MCF7_ecModel (SysBioChalmers/EnzymeConstrained_humanModels), a genome-scale metabolic model of Homo sapiens. It holds 3 reactions and 2 genes.

1. (No1) (HMR_4204No1)
   ATP [cytosol] + thiamin [cytosol] + 0.00402576 prot_Q9H3S4 [extracellular] => AMP [cytosol] + thiamin-PP [cytosol]
   Genes: TPK1

2. (No1) (HMR_4206No1)
   ATP [cytosol] + thiamin-PP [cytosol] + 0.00402576 prot_Q9H3S4 [extracellular] => ADP [cytosol] + thiamin-PPP [cytosol]
   Genes: TPK1

3. (No1) (HMR_4208No1)
   H2O [cytosol] + thiamin-PP [cytosol] + 0.0322997 prot_Q9BSD7 [extracellular] => Pi [cytosol] + thiamin-P [cytosol]
   Genes: NTPCR